Sulfur cycle - Bacteroides faecis
KEGG pathway bfe01320
Organism: Bacteroides faecis (Prokaryotes > Bacteria > Bacteroidota > Bacteroides)
Projected from a reference pathway through KEGG orthologs, so not all of it need apply to this organism.
Only part of this genome's gene assignments is listed here.
Class: Pathway map

Reactions:
  Sulfate => Adenylyl sulfate. ATP + Sulfate <=> Diphosphate + Adenylyl sulfate (R00529, EC 2.7.7.4). Catalysed by sulfate adenylyltransferase subunit 1: cysN (K6V30_18600); sulfate adenylyltransferase subunit 2: cysD (K6V30_18605).
  Adenylyl sulfate => 3'-Phosphoadenylyl sulfate. ATP + Adenylyl sulfate <=> ADP + 3'-Phosphoadenylyl sulfate (R00509, EC 2.7.1.25). Catalysed by adenylylsulfate kinase: cysC (K6V30_18610).
  Hydrogen sulfide => L-Cysteine. O-Acetyl-L-serine + Hydrogen sulfide <=> L-Cysteine + Acetate (R00897, EC 2.5.1.47). Catalysed by cysteine synthase: cysK (K6V30_04170), cysK (K6V30_22660).

Other genes on the map:
  K6V30_19200: DoxX family membrane protein [K05908; EC 1.8.5.2]

Modules complete in this genome:
  Cysteine biosynthesis, serine => cysteine (M00021)
